A KEGG organism pathway
Organism: Coxiella endosymbiont of Amblyomma americanum (Prokaryotes > Bacteria > other Gammaproteobacteria > Coxiella)
The steps and any description are KEGG's general ones. This genome's genes are matched to them by orthology.

Reaction sequence 1 (genes listed for only part of it):
Step 1: CO2 + D-Ribulose 1,5-bisphosphate <=> 3-Phospho-D-glycerate. Reaction R00024. No gene is listed for this step.
Step 2: 3-Phospho-D-glycerate <=> 3-Phospho-D-glyceroyl phosphate. ATP + 3-Phospho-D-glycerate <=> ADP + 3-Phospho-D-glyceroyl phosphate (R01512, EC 2.7.2.3). Catalysed by phosphoglycerate kinase: Z664_00205.
Step 3: 3-Phospho-D-glyceroyl phosphate <=> D-Glyceraldehyde 3-phosphate. D-Glyceraldehyde 3-phosphate + Orthophosphate + NAD+ <=> 3-Phospho-D-glyceroyl phosphate + NADH + H+ (R01061, EC 1.2.1.12). Catalysed by glyceraldehyde 3-phosphate dehydrogenase (phosphorylating): gapA (Z664_00210).
Step 4: D-Glyceraldehyde 3-phosphate <=> Glycerone phosphate (R01015, EC 5.3.1.1). Catalysed by triosephosphate isomerase (TIM): Z664_00690.
Step 5: D-Glyceraldehyde 3-phosphate + Glycerone phosphate <=> D-Fructose 1,6-bisphosphate. D-Fructose 1,6-bisphosphate <=> Glycerone phosphate + D-Glyceraldehyde 3-phosphate (R01068, EC 4.1.2.13). Catalysed by fructose-bisphosphate aldolase, class II: Z664_00195.
Step 6: D-Fructose 1,6-bisphosphate <=> D-Fructose 6-phosphate. Reaction R00762. No gene is listed for this step.
Step 7: D-Fructose 6-phosphate + D-Glyceraldehyde 3-phosphate <=> D-Erythrose 4-phosphate + D-Xylulose 5-phosphate (R01067, EC 2.2.1.1). Catalysed by transketolase: Z664_00215.
Step 8: D-Erythrose 4-phosphate + Glycerone phosphate <=> Sedoheptulose 1,7-bisphosphate. Sedoheptulose 1,7-bisphosphate <=> Glycerone phosphate + D-Erythrose 4-phosphate (R01829, EC 4.1.2.13). Catalysed by fructose-bisphosphate aldolase, class II: Z664_00195.
Step 9: From the product of step 7: D-Erythrose 4-phosphate + D-Fructose 6-phosphate <=> Sedoheptulose 7-phosphate + D-Glyceraldehyde 3-phosphate. Reaction R08575. No gene is listed for this step.
Step 10: From the product of step 8: Sedoheptulose 1,7-bisphosphate <=> Sedoheptulose 7-phosphate. Reaction R01845. No gene is listed for this step.
Step 11: Sedoheptulose 7-phosphate + D-Glyceraldehyde 3-phosphate <=> D-Ribose 5-phosphate + D-Xylulose 5-phosphate (R01641, EC 2.2.1.1). Catalysed by transketolase: Z664_00215.
Step 12: D-Ribose 5-phosphate <=> D-Ribulose 5-phosphate (R01056, EC 5.3.1.6). Catalysed by ribose 5-phosphate isomerase A: Z664_00115.
Step 13: From the product of step 11: D-Xylulose 5-phosphate <=> D-Ribulose 5-phosphate. D-Ribulose 5-phosphate <=> D-Xylulose 5-phosphate (R01529, EC 5.1.3.1). Catalysed by ribulose-phosphate 3-epimerase: Z664_00160.
Step 14: D-Ribulose 5-phosphate <=> D-Ribulose 1,5-bisphosphate. Reaction R01523. No gene is listed for this step.

Further reactions:
* Acetyl-CoA <=> Malonyl-CoA. ATP + Acetyl-CoA + HCO3- <=> ADP + Orthophosphate + Malonyl-CoA (R00742, EC 6.4.1.2). Catalysed by acetyl-CoA carboxylase, biotin carboxylase subunit: Z664_00355; acetyl-CoA carboxylase carboxyl transferase subunit alpha: Z664_00570; acetyl-CoA carboxylase carboxyl transferase subunit beta: Z664_02410; acetyl-CoA carboxylase biotin carboxyl carrier protein: Z664_00360.
* Succinate <=> Fumarate. Quinone + Succinate <=> Hydroquinone + Fumarate (R02164, EC 1.3.5.1). Catalysed by succinate dehydrogenase flavoprotein subunit: sdhA (Z664_00825); succinate dehydrogenase iron-sulfur subunit: sdhB (Z664_00830); succinate dehydrogenase cytochrome b subunit: Z664_00815; succinate dehydrogenase membrane anchor subunit: Z664_00820.
* Fumarate <=> (S)-Malate. (S)-Malate <=> Fumarate + H2O (R01082, EC 4.2.1.2). Catalysed by fumarate hydratase, class II: fumC (Z664_02565).
* Oxaloacetate <=> (S)-Malate. (S)-Malate + NAD+ <=> Oxaloacetate + NADH + H+ (R00342, EC 1.1.1.37). Catalysed by malate dehydrogenase: Z664_02795.
* Succinate <=> Succinyl-CoA. ATP + Succinate + CoA <=> ADP + Orthophosphate + Succinyl-CoA (R00405, EC 6.2.1.5). Catalysed by succinyl-CoA synthetase alpha subunit: Z664_00850; succinyl-CoA synthetase beta subunit: sucC (Z664_00845).
* 2-Oxoglutarate <=> Isocitrate. Isocitrate + NADP+ <=> 2-Oxoglutarate + CO2 + NADPH + H+ (R00267, EC 1.1.1.42). Catalysed by isocitrate dehydrogenase: Z664_02745.
* Isocitrate <=> cis-Aconitate. Isocitrate <=> cis-Aconitate + H2O (R01900, EC 4.2.1.3). Catalysed by aconitate hydratase A / 2-methylisocitrate dehydratase: Z664_00365.
* cis-Aconitate <=> Citrate. Citrate <=> cis-Aconitate + H2O (R01325, EC 4.2.1.3). Catalysed by aconitate hydratase A / 2-methylisocitrate dehydratase: Z664_00365.
* Oxaloacetate + Acetyl-CoA <=> Citrate. Citrate + CoA <=> Acetyl-CoA + H2O + Oxaloacetate (R00351, EC 2.3.3.1). Catalysed by citrate synthase: gltA (Z664_00810).
* Isocitrate <=> Oxalosuccinate. Isocitrate + NADP+ <=> Oxalosuccinate + NADPH + H+ (R01899, EC 1.1.1.42). Catalysed by isocitrate dehydrogenase: Z664_02745.
* Oxalosuccinate <=> 2-Oxoglutarate. Oxalosuccinate <=> 2-Oxoglutarate + CO2 (R00268, EC 1.1.1.42). Catalysed by isocitrate dehydrogenase: Z664_02745.
* Glycine <=> L-Serine. 5,10-Methylenetetrahydrofolate + Glycine + H2O <=> Tetrahydrofolate + L-Serine (R00945, EC 2.1.2.1). Catalysed by glycine hydroxymethyltransferase: glyA (Z664_00795).
* 2-Phospho-D-glycerate <=> Phosphoenolpyruvate. 2-Phospho-D-glycerate <=> Phosphoenolpyruvate + H2O (R00658, EC 4.2.1.11). Catalysed by enolase 1/2/3: eno (Z664_00440).
* 10-Formyltetrahydrofolate <=> 5,10-Methenyltetrahydrofolate. 5,10-Methenyltetrahydrofolate + H2O <=> 10-Formyltetrahydrofolate + H+ (R01655, EC 3.5.4.9). Catalysed by methylenetetrahydrofolate dehydrogenase (NADP+) / methenyltetrahydrofolate cyclohydrolase: Z664_01840.
* 5,10-Methenyltetrahydrofolate <=> 5,10-Methylenetetrahydrofolate. 5,10-Methylenetetrahydrofolate + NADP+ <=> 5,10-Methenyltetrahydrofolate + NADPH (R01220, EC 1.5.1.5). Catalysed by methylenetetrahydrofolate dehydrogenase (NADP+) / methenyltetrahydrofolate cyclohydrolase: Z664_01840.
* (2R)-3-Sulfolactate <=> 3-Sulfopyruvate. (2R)-3-Sulfolactate + NAD+ <=> 3-Sulfopyruvate + NADH + H+ (R07136, EC 1.1.1.37). Catalysed by malate dehydrogenase: Z664_02795.
* L-Aspartate <=> 4-Phospho-L-aspartate. ATP + L-Aspartate <=> ADP + 4-Phospho-L-aspartate (R00480, EC 2.7.2.4). Catalysed by aspartate kinase: Z664_02460.
* 4-Phospho-L-aspartate <=> L-Aspartate 4-semialdehyde. L-Aspartate 4-semialdehyde + Orthophosphate + NADP+ <=> 4-Phospho-L-aspartate + NADPH + H+ (R02291, EC 1.2.1.11). Catalysed by aspartate-semialdehyde dehydrogenase: Z664_02395.
* D-Fructose 6-phosphate <=> D-Fructose 1,6-bisphosphate. ATP + D-Fructose 6-phosphate <=> ADP + D-Fructose 1,6-bisphosphate (R00756, EC 2.7.1.11). Catalysed by ATP-dependent phosphofructokinase / diphosphate-dependent phosphofructokinase: Z664_02115.
* Oxaloacetate <=> Phosphoenolpyruvate. ATP + Oxaloacetate <=> ADP + Phosphoenolpyruvate + CO2 (R00341, EC 4.1.1.49). Catalysed by phosphoenolpyruvate carboxykinase (ATP): Z664_03075.
* (Z)-But-2-ene-1,2,3-tricarboxylate <=> (2S,3R)-3-Hydroxybutane-1,2,3-tricarboxylate. (2S,3R)-3-Hydroxybutane-1,2,3-tricarboxylate <=> (Z)-But-2-ene-1,2,3-tricarboxylate + H2O (R04425, EC 4.2.1.99). Catalysed by aconitate hydratase A / 2-methylisocitrate dehydratase: Z664_00365.
* Pyruvate <=> Phosphoenolpyruvate. ATP + Pyruvate <=> ADP + Phosphoenolpyruvate (R00200, EC 2.7.1.40). Catalysed by pyruvate kinase: Z664_00200.
* Pyruvate <=> Acetyl-CoA. Pyruvate + CoA + NAD+ <=> Acetyl-CoA + CO2 + NADH + H+ (R00209, EC 1.2.1.104). Catalysed by pyruvate dehydrogenase E1 component: aceE (Z664_02030); pyruvate dehydrogenase E2 component (dihydrolipoyllysine-residue acetyltransferase): Z664_02035.
* L-Glutamate <=> 2-Oxoglutarate. L-Glutamate + NAD+ + H2O <=> 2-Oxoglutarate + Ammonia + NADH + H+ (R00243, EC 1.4.1.2). Catalysed by glutamate dehydrogenase: Z664_02765.
* 2-Oxoglutarate <=> Succinyl-CoA. 2-Oxoglutarate + CoA + NAD+ <=> Succinyl-CoA + CO2 + NADH + H+ (R08549, EC 1.2.1.105). Catalysed by 2-oxoglutarate dehydrogenase E1 component: sucA (Z664_00835); 2-oxoglutarate dehydrogenase E2 component (dihydrolipoamide succinyltransferase): Z664_00840.
* L-Glutamate <=> L-Glutamyl-tRNA(Glu). tRNA(Glu) + L-Glutamate + ATP <=> L-Glutamyl-tRNA(Glu) + Diphosphate + AMP (R05578, EC 6.1.1.17). Catalysed by glutamyl-tRNA synthetase: Z664_01510.
* D-Fructose 6-phosphate <=> D-Fructose 1,6-bisphosphate. Diphosphate + D-Fructose 6-phosphate <=> Orthophosphate + D-Fructose 1,6-bisphosphate (R00764, EC 2.7.1.90). Catalysed by ATP-dependent phosphofructokinase / diphosphate-dependent phosphofructokinase: Z664_02115.
* D-Ribose 5-phosphate <=> 5-Phospho-alpha-D-ribose 1-diphosphate. ATP + D-Ribose 5-phosphate <=> AMP + 5-Phospho-alpha-D-ribose 1-diphosphate (R01049, EC 2.7.6.1). Catalysed by ribose-phosphate pyrophosphokinase: Z664_00285.
* L-Serine <=> 5,10-Methylenetetrahydromethanopterin. L-Serine + 5,6,7,8-Tetrahydromethanopterin <=> 5,10-Methylenetetrahydromethanopterin + Glycine + H2O (R09099, EC 2.1.2.1). Catalysed by glycine hydroxymethyltransferase: glyA.
* 2-Phospho-D-glycerate <=> 3-Phospho-D-glycerate (R01518, EC 5.4.2.12). Catalysed by 2,3-bisphosphoglycerate-independent phosphoglycerate mutase: Z664_00545.
* L-Aspartate 4-semialdehyde <=> (2S,4S)-4-Hydroxy-2,3,4,5-tetrahydrodipicolinate. L-Aspartate 4-semialdehyde + Pyruvate <=> (2S,4S)-4-Hydroxy-2,3,4,5-tetrahydrodipicolinate + H2O (R10147, EC 4.3.3.7). Catalysed by 4-hydroxy-tetrahydrodipicolinate synthase: Z664_02760.
* D-Fructose 1-phosphate <=> Glycerone phosphate. D-Fructose 1-phosphate <=> Glycerone phosphate + D-Glyceraldehyde (R02568, EC 4.1.2.13). Catalysed by fructose-bisphosphate aldolase, class II: Z664_00195.
* Butanoyl-CoA <=> Crotonoyl-CoA. Butanoyl-CoA + NAD+ <=> Crotonoyl-CoA + NADH + H+ (R01171, EC 1.3.1.44). Catalysed by enoyl-[acyl-carrier protein] reductase / trans-2-enoyl-CoA reductase (NAD+): Z664_01750.
* Pyridoxamine <=> Pyridoxal. Pyridoxamine + H2O + Oxygen <=> Pyridoxal + Ammonia + Hydrogen peroxide (R01710, EC 1.4.3.5). Catalysed by pyridoxamine 5'-phosphate oxidase: pdxH (Z664_02470).
* Pyridoxine <=> Pyridoxal. Pyridoxine + Oxygen <=> Pyridoxal + Hydrogen peroxide (R01711, EC 1.4.3.5). Catalysed by pyridoxamine 5'-phosphate oxidase: pdxH.
* N-Succinyl-LL-2,6-diaminoheptanedioate <=> LL-2,6-Diaminoheptanedioate. N-Succinyl-LL-2,6-diaminoheptanedioate + H2O <=> Succinate + LL-2,6-Diaminoheptanedioate (R02734, EC 3.5.1.18). Catalysed by succinyl-diaminopimelate desuccinylase: Z664_01020.
* LL-2,6-Diaminoheptanedioate <=> meso-2,6-Diaminoheptanedioate (R02735, EC 5.1.1.7). Catalysed by diaminopimelate epimerase: dapF (Z664_01275).
* O-Phospho-L-serine <=> 3-Phosphonooxypyruvate. O-Phospho-L-serine + 2-Oxoglutarate <=> 3-Phosphonooxypyruvate + L-Glutamate (R04173, EC 2.6.1.52). Catalysed by phosphoserine aminotransferase: serC (Z664_02930).
* 2,3,4,5-Tetrahydrodipicolinate <=> (2S,4S)-4-Hydroxy-2,3,4,5-tetrahydrodipicolinate. 2,3,4,5-Tetrahydrodipicolinate + NAD+ + H2O <=> (2S,4S)-4-Hydroxy-2,3,4,5-tetrahydrodipicolinate + NADH + H+ (R04198, EC 1.17.1.8). Catalysed by 4-hydroxy-tetrahydrodipicolinate reductase: Z664_00380.
* 2,3,4,5-Tetrahydrodipicolinate <=> (2S,4S)-4-Hydroxy-2,3,4,5-tetrahydrodipicolinate. 2,3,4,5-Tetrahydrodipicolinate + NADP+ + H2O <=> (2S,4S)-4-Hydroxy-2,3,4,5-tetrahydrodipicolinate + NADPH + H+ (R04199, EC 1.17.1.8). Catalysed by 4-hydroxy-tetrahydrodipicolinate reductase: Z664_00380.
* 2,3,4,5-Tetrahydrodipicolinate <=> N-Succinyl-2-L-amino-6-oxoheptanedioate. Succinyl-CoA + 2,3,4,5-Tetrahydrodipicolinate + H2O <=> CoA + N-Succinyl-2-L-amino-6-oxoheptanedioate (R04365, EC 2.3.1.117). Catalysed by 2,3,4,5-tetrahydropyridine-2,6-dicarboxylate N-succinyltransferase: dapD (Z664_01025).

Name of this pathway: Microbial metabolism in diverse environments - Coxiella endosymbiont of Amblyomma americanum
KEGG pathway cea01120
Class: Pathway map
